Roseburia inulinivorans DSM 16841 (cgj-tang/MAMBO_MCMC_run): Oxidative Phosphorylation
Organism: Roseburia inulinivorans DSM 16841
6 reactions and 3 genes.
The model file names no subsystems; reactions are grouped by the subsystem or pathway that their identifiers have in BiGG, VMH, KEGG or MetaCyc, so a group may be only a fragment of its pathway.

- ATP [cytosol] + calcium(2+) [extracellular] + H2O [cytosol] → ADP [cytosol] + calcium(2+) [cytosol] + H+ [cytosol] + phosphate [cytosol]. calcium transport via ABC system (EC 3.6.3, 3.6.3.8), no gene assigned.
- (S)-lactate + Ubiquinone-8 → pyruvate + Ubiquinol-8 in the cytosol. L-Lactate dehydrogenase (ubiquinone) (EC 1.1.2.3), encoded by 0000000.0.peg.2500 or 0000000.0.peg.2568.
- (S)-lactate + Menaquinone 8 → Menaquinol 8 + pyruvate in the cytosol. L-Lactate dehydrogenase (menaquinone) (EC 1.1.2.3), encoded by 0000000.0.peg.2500 or 0000000.0.peg.2568.
- H+ + Menaquinone 8 + NADH → Menaquinol 8 + NAD+ in the cytosol. NADH dehydrogenase (menaquinone-8 & 0 protons) (EC 1.6.5.3), encoded by 0000000.0.peg.2440.
- H+ + NADH + Ubiquinone-8 → NAD+ + Ubiquinol-8 in the cytosol. NADH dehydrogenase (ubiquinone-8 ) (EC 1.6.5.3), encoded by 0000000.0.peg.2440.
- 2-Demethylmenaquinone 8 + H+ + NADH → 2-Demethylmenaquinol 8 + NAD+ in the cytosol. NADH dehydrogenase (demethylmenaquinone-8 & 0 protons) (EC 1.6.5.3), encoded by 0000000.0.peg.2440.